One subsystem of No description (dengxiao01/model_contorl), a genome-scale metabolic model of Moorella thermoacetica ATCC 39073: 3 reactions and 3 genes.
The model file names no subsystems; reactions are grouped by the subsystem or pathway that their identifiers have in BiGG, VMH, KEGG or MetaCyc, so a group may be only a fragment of its pathway.

reaction | equation | compartment | EC | gene rule | PMID
mnxr109723 | di-trans,octa-cis-undecaprenyl diphosphate + H2O <=> H(+) + di-trans,octa-cis-undecaprenyl phosphate + phosphate | generic compartment 1 | 3.6.1.27 | uppP;Moth_0571 | -
mnxr109725 | UMP + di-trans-octa-cis-undecaprenyl diphospho-N-acetyl-alpha-D-muramoyl-L-alanyl-D-glutamyl-meso-2,6-diaminopimeloyl-D-alanyl-D-alanine <=> UDP-N-acetyl-alpha-D-muramoyl-L-alanyl-gamma-D-glutamyl-meso-2,6-diaminopimeloyl-D-alanyl-D-alanine + di-trans,octa-cis-undecaprenyl phosphate | generic compartment 1 | 2.7.8.13 | mraY;Moth_0840 | -
mnxr151860 | UDP + H(+) + di-trans-octa-cis-undecaprenyl diphospho-[N-acetyl-alpha-D-glucosaminyl-(1->4)]-N-acetyl-alpha-D-muramoyl-L-alanyl-D-glutamyl-meso-2,6-diaminopimeloyl-D-alanyl-D-alanine <=> UDP-N-acetyl-alpha-D-glucosamine + di-trans-octa-cis-undecaprenyl diphospho-N-acetyl-alpha-D-muramoyl-L-alanyl-D-glutamyl-meso-2,6-diaminopimeloyl-D-alanyl-D-alanine | generic compartment 1 | 2.4.1.227 | murG;Moth_0843 | -

Genes: uppP;Moth_0571, mraY;Moth_0840, murG;Moth_0843

Subsystem: Peptidoglycan biosynthesis